One subsystem of 378_genome (pavan-kumar-s/community_modelling), a genome-scale metabolic model of an organism or community that the file does not name: 19 reactions and 6 genes.

- PPi + D-fructose-6-phosphate => H+ + Phosphate + D-fructose-1,6-bisphosphate in the cytosol. diphosphate:D-fructose-6-phosphate 1-phosphotransferase (EC 2.7.1.90), encoded by NODE_1_1384724_1383087 or NODE_2_537455_536445.
- D-fructose-1,6-bisphosphate <=> Glycerone-phosphate + Glyceraldehyde3-phosphate in the cytosol. D-fructose-1,6-bisphosphate D-glyceraldehyde-3-phosphate-lyase (glycerone-phosphate-forming) (EC 4.1.2.13, 4.1.2.7), encoded by NODE_1_1330671_1331717 or NODE_2_41565_40525.
- Sedoheptulose 1,7-bisphosphate <=> Glycerone-phosphate + D-Erythrose4-phosphate in the cytosol. Sedoheptulose 1,7-bisphosphate D-glyceraldehyde-3-phosphate-lyase (EC 4.1.2.13, 4.1.2.7), encoded by NODE_1_1330671_1331717 or NODE_2_41565_40525.
- D-fructose-1-phosphate <=> Glycerone-phosphate + D-Glyceraldehyde in the cytosol. D-Fructose 1-phosphate D-glyceraldehyde-3-phosphate-lyase (EC 4.1.2.13, 4.1.2.7), encoded by NODE_1_1330671_1331717 or NODE_2_41565_40525.
- 1,6-di-O-phosphonato-beta-D-fructofuranose <=> Glycerone-phosphate + Glyceraldehyde3-phosphate in the cytosol. beta-D-fructose-1,6-bisphosphate D-glyceraldehyde-3-phosphate-lyase (glycerone-phosphate-forming) (EC 4.1.2.13, 4.1.2.7), encoded by NODE_1_1330671_1331717 or NODE_2_41565_40525.
- D-fructose-6-phosphate + Glyceraldehyde3-phosphate <=> D-Xylulose5-phosphate + D-Erythrose4-phosphate in the cytosol. D-Fructose 6-phosphate:D-glyceraldehyde-3-phosphate glycolaldehyde transferase (EC 2.2.1.1), encoded by NODE_1_163673_161649.
- D-Ribulose5-phosphate <=> D-Xylulose5-phosphate in the cytosol. D-Ribulose-5-phosphate 3-epimerase (EC 5.1.3.1), encoded by NODE_1_123172_123804.
- Glyceraldehyde3-phosphate + Sedoheptulose7-phosphate <=> ribose-5-phosphate + D-Xylulose5-phosphate in the cytosol. Sedoheptulose-7-phosphate:D-glyceraldehyde-3-phosphate glycolaldehyde transferase (EC 2.2.1.1), encoded by NODE_1_163673_161649.
- ribose-5-phosphate <=> D-Ribulose5-phosphate in the cytosol. D-ribose-5-phosphate aldose-ketose-isomerase (EC 5.3.1.6), no gene assigned.
- alpha-D-Ribose 5-phosphate <=> D-Ribulose5-phosphate in the cytosol. D-ribose-5-phosphate aldose-ketose-isomerase (EC 5.3.1.6), no gene assigned.
- ribose-5-phosphate + Aminofructose 6-phosphate <=> Sedoheptulose7-phosphate + Iminoerythrose 4-phosphate in the cytosol. sedoheptulose-7-phosphate:D-glyceraldehyde-3-phosphate glycolaldehydetransferase (EC 2.2.1.1), encoded by NODE_1_163673_161649.
- TPP + Sedoheptulose7-phosphate <=> ribose-5-phosphate + 2-(1,2-Dihydroxyethyl)-TPP in the cytosol. D-Sedoheptulose-7-phosphate:thiamin diphosphate glycolaldehydetransferase (EC 2.2.1.1), encoded by NODE_1_163673_161649.
- TPP + D-Xylulose5-phosphate <=> Glyceraldehyde3-phosphate + 2-(1,2-Dihydroxyethyl)-TPP in the cytosol. D-xylulose-5-phosphate:thiamin diphosphate glycolaldehydetransferase (EC 2.2.1.3), encoded by NODE_1_163673_161649.
- Glyceraldehyde3-phosphate + Sedoheptulose7-phosphate <=> D-Xylulose5-phosphate + alpha-D-Ribose 5-phosphate in the cytosol. Sedoheptulose-7-phosphate:D-glyceraldehyde-3-phosphate glycolaldehyde transferase (EC 2.2.1.1), encoded by NODE_1_163673_161649.
- Glyceraldehyde3-phosphate + 6-O-phosphonato-beta-D-fructofuranose <=> D-Xylulose5-phosphate + D-Erythrose4-phosphate in the cytosol. beta-D-Fructose 6-phosphate:D-glyceraldehyde-3-phosphate glycolaldehyde transferase (EC 2.2.1.1), encoded by NODE_1_163673_161649.
- Aminofructose 6-phosphate + alpha-D-Ribose 5-phosphate <=> Sedoheptulose7-phosphate + Iminoerythrose 4-phosphate in the cytosol. sedoheptulose-7-phosphate:D-glyceraldehyde-3-phosphate glycolaldehydetransferase (EC 2.2.1.1), encoded by NODE_1_163673_161649.
- TPP + Sedoheptulose7-phosphate <=> 2-(1,2-Dihydroxyethyl)-TPP + alpha-D-Ribose 5-phosphate in the cytosol. D-Sedoheptulose-7-phosphate:thiamin diphosphate glycolaldehydetransferase (EC 2.2.1.1), encoded by NODE_1_163673_161649.
- PPi + 6-O-phosphonato-beta-D-fructofuranose => H+ + Phosphate + 1,6-di-O-phosphonato-beta-D-fructofuranose in the cytosol. diphosphate:beta-D-fructose-6-phosphate 1-phosphotransferase (EC 2.7.1.90), encoded by NODE_1_1384724_1383087 or NODE_2_537455_536445.
- L-ribulose-5-phosphate <=> L-Xylulose 5-phosphate in the cytosol. Ribulose Phosphate 3 Epimerase (EC 5.1.3.1), encoded by NODE_1_123172_123804.

Genes: NODE_1_1384724_1383087, NODE_2_537455_536445, NODE_1_163673_161649, NODE_1_1330671_1331717, NODE_2_41565_40525, NODE_1_123172_123804

Subsystem: pentose phosphate pathway (non-oxidative branch) II